A KEGG organism pathway
Organism: Cyanobacterium sp. IPPAS B-1200 (Prokaryotes > Bacteria > Cyanobacteriota > Cyanobacterium)
The steps and any description are KEGG's general ones. This genome's genes are matched to them by orthology.
Only part of this genome's gene assignments is listed here.

Reactions:
Acetyl-CoA => Malonyl-CoA. ATP + Acetyl-CoA + HCO3- <=> ADP + Orthophosphate + Malonyl-CoA (R00742, EC 6.4.1.2). Catalysed by acetyl-CoA carboxylase, biotin carboxylase subunit: accC (A5482_013075); acetyl-CoA carboxylase carboxyl transferase subunit beta: accD (A5482_004730); acetyl-CoA carboxylase biotin carboxyl carrier protein: accB (A5482_007300).
Fumarate <=> (S)-Malate. (S)-Malate <=> Fumarate + H2O (R01082, EC 4.2.1.2). Catalysed by fumarate hydratase, class II: fumC (A5482_004740).
Phosphoenolpyruvate => Oxaloacetate. Orthophosphate + Oxaloacetate <=> H2O + Phosphoenolpyruvate + CO2 (R00345, EC 4.1.1.31). Catalysed by phosphoenolpyruvate carboxylase: ppc (A5482_008190).
Oxaloacetate => (S)-Malate. (S)-Malate + NAD+ <=> Oxaloacetate + NADH + H+ (R00342, EC 1.1.1.37). Catalysed by malate dehydrogenase: mdh (A5482_008615).
Isocitrate => cis-Aconitate. Isocitrate <=> cis-Aconitate + H2O (R01900, EC 4.2.1.3). Catalysed by aconitate hydratase 2 / 2-methylisocitrate dehydratase: acnB (A5482_007705).
cis-Aconitate => Citrate. Citrate <=> cis-Aconitate + H2O (R01325, EC 4.2.1.3). Catalysed by aconitate hydratase 2 / 2-methylisocitrate dehydratase: acnB.
10-Formyltetrahydrofolate => 5,10-Methenyltetrahydrofolate. 5,10-Methenyltetrahydrofolate + H2O <=> 10-Formyltetrahydrofolate + H+ (R01655, EC 3.5.4.9). Catalysed by methylenetetrahydrofolate dehydrogenase (NADP+) / methenyltetrahydrofolate cyclohydrolase: folD (A5482_006020).
5,10-Methenyltetrahydrofolate => 5,10-Methylenetetrahydrofolate. 5,10-Methylenetetrahydrofolate + NADP+ <=> 5,10-Methenyltetrahydrofolate + NADPH (R01220, EC 1.5.1.5). Catalysed by methylenetetrahydrofolate dehydrogenase (NADP+) / methenyltetrahydrofolate cyclohydrolase: folD.
Acetate => Acetyl-CoA. ATP + Acetate + CoA <=> AMP + Diphosphate + Acetyl-CoA (R00235, EC 6.2.1.1). Catalysed by acetyl-CoA synthetase: acs (A5482_005155).

The pathway described above: Carbon fixation pathways in prokaryotes - Cyanobacterium sp. IPPAS B-1200
KEGG pathway cyr00720
Class: Metabolism > Energy metabolism

Carbon fixation is an important pathway for autotrophs living in various environments. Plants and cyanobacteria fix CO2 as organic compounds using solar energy mainly by the reductive pentose phosphate cycle (also called Calvin cycle, Calvin-Benson cycle, or Calvin-Benson-Bassham cycle). There are, at least, five additional carbon fixation pathways known to exist in autotrophic bacteria and archaea, which differ in reducing compounds, energy source, and oxygen sensitivity of enzymes. (i) The reductive citric acid cycle (Arnon-Buchanan cycle) is found in microaerophiles and anaerobes, such as green sulfur bacteria. In one complete turn of this cycle, four molecules of CO2 are fixed by the enzymes that are sensitive to oxygen, resulting in the production of one molecule of oxaloacetate, which is itself an intermediate of the cycle. (ii) The reductive acetyl-CoA pathway (Wood-Ljungdahl pathway) is found in strictly anaerobic bacteria and archaea (Proteobacteria, Planctomycetes, Spirochaetes, and Euryarchaeota), some of which are methane-forming. A bifunctional enzyme, carbon monoxide dehydrogenase/acetyl-CoA synthase, catalyzes the reactions from CO2 to CO and from CO2 to a methyl group, and then to generate acetyl-CoA. (iii) The 3-hydroxypropionate bicycle is found in some green non-sulphur bacteria of the family Chloroflexaceae. In one complete turn of this bicycle, three molecules of bicarbonate are converted into one molecule of pyruvate. In addition, this bicycle provides the secondary benefit of useful intermediates for biosynthesis: acetyl-CoA, glyoxylate, and succinyl-CoA. (iv) The hydroxypropionate-hydroxybutyrate cycle is found in aerobic Crenarchaeota, Acidianus, Metallosphaera, and Sulfolobales. Some of the intermediates and the carboxylation reactions are the same as in the 3-hydroxypropionate bicycle. One complete turn of this cycle generates two molecules of acetyl-CoA, one of which is reutilized in the the cycle and the other is removed for cell material biosynthesis. (v) The dicarboxylate-hydroxybutyrate cycle was named after its intermediates: succinate (a kind of dicarboxylate) and hydroxybutyrate. This cycle has been found only in Ignicoccus hospitals, a strictly anaerobic hyperthermophilic archaea. Recent genome study suggests that this cycle may exist in Desulfurococcales (to which Ignicoccus belongs) and Thermoproteales (a taxon close to the origin of archaea). The first half of the cycle, from acetyl-CoA to succinate-CoA, corresponds to the reductive citric acid cycle and the latter half of the cycle, from succinate-CoA to two molecules of acetyl-CoA, corresponds to the hydroxypropionate-hydroxybutyrate cycle.
